One subsystem of 312175.13 (emmamglass/PATHGENN), a genome-scale metabolic model of Leptospira interrogans serovar Bataviae: 4 reactions and 10 genes.
The model file names no subsystems; reactions are grouped by the subsystem or pathway that their identifiers have in BiGG, VMH, KEGG or MetaCyc, so a group may be only a fragment of its pathway.
Gene identifiers with a prefix, such as alus:STSP2_02144, appear to be sequence matches in KEGG and can belong to other species.

- Sulfatide + H2O ⇌ Cerebroside + Sulfate + H+ in the cytosol. Sulfatide sulfohydrolase (EC 3.1.6.1, 3.1.6.8), encoded by alus:STSP2_02144 or vir:X953_15095 or meku:HUW50_24170.
- Digalactosylceramide + H2O ⇌ beta D-Galactose + Cerebroside in the cytosol. Digalactosylceramide galactohydrolase (EC 3.2.1.22), encoded by lis:LIL_12491.
- Sphingomyelin + H2O ⇌ Ceramide + Phosphocholine + H+ in the cytosol. Sphingomyelin cholinephosphohydrolase (EC 3.1.4.12), encoded by lil:LA_3540 or lic:LIC_12632 or lic:LIC_13198 or lic:LIC_12631.
- Sphinganine + NADP ⇌ 3-Dehydrosphinganine + NADPH + H+ in the cytosol. Sphinganine Nadp 3 Oxidoreductase (EC 1.1.1.102), encoded by riv:Riv7116_1637 or lwl:FHG68_03790.

Subsystem: Sphingolipid metabolism